Histidine metabolism in Sinorhizobium fredii USDA 257
Subsystem of Path2Models BMID000000142285, a genome-scale metabolic model of Sinorhizobium fredii USDA 257. It holds 15 reactions and 20 genes.
The model assigns no subsystems; reactions are grouped by the KEGG pathway of their KEGG reaction, so a group may be only a fragment of its pathway. Arrows are two-way because the pipeline did not curate directions.

1. 4-imidazolone-5-propanoate amidohydrolase, EC 3.5.2.7
   H(+) + H2O + 4-Imidazolone-5-propanoate ⇌ H(+) + N-formimidoyl-L-glutamate(1-)  (intracellular)
   Genes: USDA257_c10400
   KEGG R02288

2. N-Formimino-L-glutamate formiminohydrolase, EC 3.5.3.8
   H2O + N-formimidoyl-L-glutamate(1-) ⇌ formamide + L-glutamate  (intracellular)
   Genes: USDA257_c10380
   KEGG R02285

3. 5-Amino-2-oxopentanoate:2-oxoglutarate aminotransferase, EC 2.6.1.9
   3-(imidazol-4-yl)-2-oxopropyl phosphate(2-) + L-glutamate ⇌ L-histidinol phosphate(1-) + 2-oxoglutarate  (intracellular)
   Genes: USDA257_c07800 or USDA257_c50700 or USDA257_c57070 or USDA257_p03510
   KEGG R03243

4. R04558, EC 2.4.2.-, 4.1.3.-
   H(+) + D-erythro-1-(imidazol-4-yl)glycerol 3-phosphate(2-) + 5-amino-1-(5-phospho-D-ribosyl)imidazole-4-carboxamide(2-) + L-glutamate ⇌ 5-[(5-phospho-1-deoxy-D-ribulos-1-ylimino)methylamino]-1-(5-phospho-D-ribosyl)imidazole-4-carboxamide + L-glutamine zwitterion  (intracellular)
   Genes: USDA257_c59140 or USDA257_c59160
   KEGG R04558

5. N-(5'-Phospho-D-ribosylformimino)-5-amino-1- (5''-phospho-D-ribosyl)-4-imidazolecarboxamide ketol-isomerase, EC 5.3.1.16
   1-(5-phospho-D-ribosyl)-5-[(5-phospho-D-ribosylamino)methylideneamino]imidazole-4-carboxamide(4-) ⇌ 5-[(5-phospho-1-deoxy-D-ribulos-1-ylimino)methylamino]-1-(5-phospho-D-ribosyl)imidazole-4-carboxamide  (intracellular)
   Genes: USDA257_c59150
   KEGG R04640

6. 5-Formiminotetrahydrofolate:L-glutamate N-formiminotransferase, EC 2.1.2.5, 4.3.1.4
   L-glutamate + 5-formimidoyltetrahydrofolate(2-) ⇌ N-formimidoyl-L-glutamate(1-) + (6S)-5,6,7,8-tetrahydrofolate  (intracellular)
   Genes: USDA257_c10380
   KEGG R02287

7. 4,5-Dihydro-4-oxo-5-imidazolepropanoate hydro-lyase, EC 4.2.1.49
   H(+) + 4-Imidazolone-5-propanoate ⇌ H(+) + H2O + trans-urocanate  (intracellular)
   Genes: USDA257_c10370
   KEGG R02914

8. L-histidine ammonia-lyase (urocanate-forming), EC 4.3.1.3
   NH4(+) + trans-urocanate ⇌ L-histidine zwitterion  (intracellular)
   Genes: USDA257_c10390 or USDA257_c51050
   KEGG R01168

9. L-histidinal:NAD+ oxidoreductase, EC 1.1.1.23
   H2O + L-histidinal + NAD(+) ⇌ 2 H(+) + NADH(2-) + L-histidine zwitterion  (intracellular)
   Genes: USDA257_c02100
   KEGG R01163

10. Imidazole acetaldehyde:NAD+ oxidoreductase, EC 1.2.1.3
   2 H(+) + NADH(2-) + imidazole-4-acetate ⇌ imidazole-4-acetaldehyde + H2O + NAD(+)  (intracellular)
   Genes: USDA257_c29990 or USDA257_c47700 or USDA257_c58040
   KEGG R04065

11. L-Histidinol:NAD+ oxidoreductase, EC 1.1.1.23
   H(+) + NADH(2-) + L-histidinal ⇌ L-histidinol(1+) + NAD(+)  (intracellular)
   Genes: USDA257_c02100
   KEGG R03012

12. 1-(5-phospho-D-ribosyl)-ATP:diphosphate phospho-alpha-D-ribosyl-transferase, EC 2.4.2.17
   ATP + 5-phosphoribosyl diphosphate ⇌ diphosphate(3-) + 1-(5-phospho-D-ribosyl)-ATP  (intracellular)
   Genes: USDA257_c05020
   KEGG R01071

13. Phosphoribosyl-ATP pyrophosphohydrolase, EC 3.6.1.31
   H(+) + diphosphate(3-) + 1-(5-phosphoribosyl)-5'-AMP ⇌ 1-(5-phospho-D-ribosyl)-ATP + H2O  (intracellular)
   Genes: USDA257_c59130
   KEGG R04035

14. D-erythro-1-(Imidazol-4-yl)glycerol 3-phosphate hydro-lyase, EC 4.2.1.19
   3-(imidazol-4-yl)-2-oxopropyl phosphate(2-) + H2O ⇌ D-erythro-1-(imidazol-4-yl)glycerol 3-phosphate(2-)  (intracellular)
   Genes: USDA257_c59180
   KEGG R03457

15. 1-(5-phospho-D-ribosyl)-AMP 1,6-hydrolase, EC 3.5.4.19
   1-(5-phospho-D-ribosyl)-5-[(5-phospho-D-ribosylamino)methylideneamino]imidazole-4-carboxamide(4-) ⇌ 1-(5-phosphoribosyl)-5'-AMP + H2O  (intracellular)
   Genes: USDA257_c34540
   KEGG R04037

Genes: USDA257_c10380, USDA257_c10400, USDA257_c10370, USDA257_c10390, USDA257_c51050, USDA257_c29990, USDA257_c47700, USDA257_c58040, USDA257_c05020, USDA257_c02100, USDA257_c07800, USDA257_c50700, USDA257_c57070, USDA257_p03510, USDA257_c59180, USDA257_c59150, USDA257_c34540, USDA257_c59130, USDA257_c59140, USDA257_c59160